Glutathione metabolism in Synechococcus elongatus PCC 7942 = FACHB-805
Subsystem of iMS837_ALA_glucose (SBGlab/GEM-Synechococcus-elongatus-PCC-7942-iMS837), a genome-scale metabolic model of Synechococcus elongatus PCC 7942 = FACHB-805. It holds 3 reactions and 4 genes.
The model file names no subsystems; reactions are grouped by the subsystem or pathway that their identifiers have in BiGG, VMH, KEGG or MetaCyc, so a group may be only a fragment of its pathway.

1. Glutathione hydrolase (GTHRDH)
   H2O + Glutathione => Cys-Gly + L-Glutamate  (cytosol)
   Genes: Synpcc7942_0185 or Synpcc7942_B2624

2. Glutathione peridoxase (GTHPi), EC 1.11.1.9
   2 Glutathione + H2O2 => 2 H2O + Glutathione disulfide  (cytosol)
   Genes: Synpcc7942_1214

3. 5-oxoprolinase (ATP-hydrolyzing) (OPAH), EC 3.5.2.9
   2 H2O + ATP + 5-Oxoproline => Orthophosphate + ADP + H+ + L-Glutamate  (cytosol)
   Genes: Synpcc7942_2390